Methane metabolism - Chlamydia pneumoniae J138
KEGG pathway cpj00680
Organism: Chlamydia pneumoniae J138 (Prokaryotes > Bacteria > Chlamydiota > Chlamydia)
The steps and any description are KEGG's general ones. This genome's genes are matched to them by orthology.
Class: Metabolism > Energy metabolism

## Reactions
- Glycine => L-Serine. 5,10-Methylenetetrahydrofolate + Glycine + H2O <=> Tetrahydrofolate + L-Serine (R00945, EC 2.1.2.1). Catalysed by glycine hydroxymethyltransferase: glyA.
- 2-Phospho-D-glycerate <=> Phosphoenolpyruvate. 2-Phospho-D-glycerate <=> Phosphoenolpyruvate + H2O (R00658, EC 4.2.1.11). Catalysed by enolase 1/2/3: eno.
- Oxaloacetate => (S)-Malate. (S)-Malate + NAD+ <=> Oxaloacetate + NADH + H+ (R00342, EC 1.1.1.37). Catalysed by malate dehydrogenase: mdhC.
- (2R)-3-Sulfolactate => 3-Sulfopyruvate. (2R)-3-Sulfolactate + NAD+ <=> 3-Sulfopyruvate + NADH + H+ (R07136, EC 1.1.1.37). Catalysed by malate dehydrogenase: mdhC.
- Glycerone phosphate <=> D-Fructose 1,6-bisphosphate. D-Fructose 1,6-bisphosphate <=> Glycerone phosphate + D-Glyceraldehyde 3-phosphate (R01068, EC 4.1.2.13). Catalysed by fructose-bisphosphate aldolase, class I: dhnA.
- D-Fructose 6-phosphate => D-Fructose 1,6-bisphosphate. ATP + D-Fructose 6-phosphate <=> ADP + D-Fructose 1,6-bisphosphate (R00756, EC 2.7.1.11). Catalysed by 6-phosphofructokinase 1: pfkA_2.
- L-Serine => 5,10-Methylenetetrahydromethanopterin. L-Serine + 5,6,7,8-Tetrahydromethanopterin <=> 5,10-Methylenetetrahydromethanopterin + Glycine + H2O (R09099, EC 2.1.2.1). Catalysed by glycine hydroxymethyltransferase: glyA.
- 2-Phospho-D-glycerate <=> 3-Phospho-D-glycerate (R01518, EC 5.4.2.11). Catalysed by 2,3-bisphosphoglycerate-dependent phosphoglycerate mutase: pgmA.
